output_orthofinder_from_HS (PaulineGHG/aucomana): D-fructuronate degradation
Organism: an organism or community that the file does not name
3 reactions and 3 genes.

1. mannonate dehydratase (MANNONDEHYDRAT-RXN)
   D-mannonate -> 2-dehydro-3-deoxy-D-gluconate + H2O  (cytosol)
   Genes: SF4198

2. 2-dehydro-3-deoxygluconokinase (DEOXYGLUCONOKIN-RXN)
   2-dehydro-3-deoxy-D-gluconate + ATP -> H+ + 2-dehydro-3-deoxy-D-gluconate 6-phosphate + ADP  (cytosol)
   Genes: SF3557

3. 2-dehydro-3-deoxyphosphogluconate aldolase/4-hydroxy-2-oxoglutarate aldolase (KDPGALDOL-RXN)
   2-dehydro-3-deoxy-D-gluconate 6-phosphate -> pyruvate + D-glyceraldehyde 3-phosphate  (cytosol)
   Genes: SF1860